Exchange and demand reactions in an organism or community that the file does not name
Subsystem of MR1_base (Unsaif/metabolic_modelling_advancements), a genome-scale metabolic model of an organism or community that the file does not name. It holds 237 reactions.

Boundary reactions, extracellular space, both ways: D-Glucose; H2O; 2',3'-Cyclic AMP; 2',3'-Cyclic CMP; 2',3'-Cyclic GMP; 2',3'-Cyclic UMP; H+; 2-Phosphoglycolate; D-Glycerate 2-phosphate; L-Leucine; 3'-AMP; 3'-cmp; 3'-GMP; L-alanine-D-glutamate-meso-2,6-diaminoheptanedioate; 3-Phospho-D-glycerate; 3'-UMP; 4-Hydroxyphenylacetaldehyde; L-Alanine; 4-Hydroxy-L-threonine; Chloride; L-alanine-D-glutamate-meso-2,6-diaminoheptanedioate-D-alanine; 5-Methylthio-D-ribose; Dextrin; L-Arabinose; 4-Aminobutanoate; Acetoacetate; Acetaldehyde; N-Acetyl-D-galactosamine 1-phosphate; N-Acetyl-D-glucosamine 1-phosphate; N-Acetyl-D-glucosamine; Acetate; Choline; 4-Amino-4-deoxy-L-arabinose modified core oligosaccharide lipid A; Cis-Aconitate; Phosphate; O-Acetyl-L-serine; Adenosine; Inosine; Ammonium; Adenine; Agmatine; L-Malate; D-Alanyl-D-alanine; L-Asparagine; L-Cysteine; D-Alanine; L-Glutamine; Glycine; L-Serine; L-Threonine; L-Arginine; AMP; Cys-Gly; Maltose; Maltotriose; Amylose (n=300 repeat units, alpha-1,4-glc); N-Acetyl-D-glucosamine(anhydrous)N-Acetylmuramic acid; D Arabinose; Fe3+; L-Lysine; Ornithine; L-Aspartate; Arsenite; Arsenate; Potassium; L-Proline; Cellobiose; Methanol; Butyrate (n-C4:0); Benzoate; Calcium; Choline sulfate; N,N'-diacetylchitobiose; Citrate; Magnesium; Mn2+; Co2+; Zinc; Succinate; Formate; Cold adapted KDO(2)-lipid (A); Oxalate; CMP; CO2; Core oligosaccharide lipid A; Cu2+; Hydrogen cyanide; O2; L-Glutamate; Cytidine; Deoxyadenosine; Deoxyinosine; DAMP; Decanoate (n-C10:0); DCMP; Deoxycytidine; Dodecanoate (n-C12:0); DGMP; Deoxyguanosine; Dihydroxyacetone; DIMP; D-Lactate; Dimethyl sulfide; Dimethyl sulfoxide; Deoxyribose; DTMP; DUMP; Deoxyuridine; Phosphoethanolamine KDO(2)-lipid (A); Hexadecanoate (n-C16:0); Hexadecenoate (n-C16:1); Octadecanoate (n-C18:0); Octadecenoate (n-C18:1); Tetradecanoate (n-C14:0); Ethanolamine; Ethanol; H2; Formaldehyde; Fe2+; Enterochelin; Fe-enterobactin; Formamide; D-Fructose; Fumarate; D-Glucose 1-phosphate; Sn-Glycero-3-phosphocholine; Sn-Glycero-3-phosphoethanolamine; Glycerophosphoglycerol; Sn-Glycero-3-phospho-1-inositol; Glycerophosphoserine; Alpha-D-Galactose 1-phosphate; D-Galactose; Beta D-Galactose; Reduced glutathione; D-Gluconate; D-Glucuronate 1-phosphate; D-Glucuronate; Glycerol 3-phosphate; Glycine betaine; Glycerol 2-phosphate; Glycolate; Glycogen (n=1500 repeat units) (glc alpha 1,4/6 glc); Glycerol; 4-Amino-4-deoxy-L-arabinose modified core oligosaccharide lipid A (G. metallireducens, variant 1); GMP; Guanosine; Oxidized glutathione; Hydrogen peroxide; Guanine; Hydrogen sulfide.
Boundary reactions, extracellular space, both ways: L-Histidine; L-Homoserine; 4-Hydroxyphenylacetate; 3-(3-hydroxy-phenyl)propionate; Hypoxanthine; Hexanoate (n-C6:0); Taurine; Isocitrate; L-Isoleucine; IMP; Indole; Myo-Inositol; KDO(2)-lipid IV(A); Lactose; L-alanine-D-glutamate; L-alanine-L-glutamate; L-Lactate; D-Malate; Melibiose; Molybdate; Undecaprenyl diphosphate; Nitrous oxide; Nitrogen; Nicotinate; NMN; Nitrite; UMP; N Ribosylnicotinamide C11H15N2O5; Nitrate; Nitric oxide; Uridine; Oxaloacetate; Octanoate (n-C8:0); Orotate; Phenylacetaldehyde; Phenylacetic acid; Propanal; Propionate (n-C3:0); Phenylpropanoate; L-Prolinylglycine; Putrescine; Pyridoxine; Pyruvate; Quinate; UDPglucose; Sulfate; L-Tryptophan; L-Tyrosine; L-Valine; Raffinose; Spermidine; Thiocyanate; UDPgalactose; Urea; Salmochelin-S4-Fe-III; Salmochelin-S4; Sulfite; Sulfur; Sucrose; D-tartrate; Tetrathionate; Thymidine; Thymine; Trimethylamine; Trimethylamine N-oxide; Toluene; Trehalose; Thiosulfate; Tetradecenoate (n-C14:1); Tyramine; UDP-N-acetyl-D-glucosamine; Undecaprenyl phosphate; UDP-N-acetyl-D-galactosamine; UDP-D-glucuronate; Uracil; Xanthine; Xanthosine 5'-phosphate; Xanthosine.
Boundary reactions, cytosol, leaves the system: 2-Octaprenyl-6-hydroxyphenol; P-Cresol; 4-Hydroxy-benzyl alcohol; 5'-deoxyribose; Bis-molybdopterin guanine dinucleotide; Heme O; 4-hydroxy-5-methyl-3(2H)-furanone; Lipoate (protein bound); Siroheme.